Pathway: 2-Oxocarboxylic acid metabolism - Actinomyces slackii
KEGG pathway asla01210
Organism: Actinomyces slackii (Prokaryotes > Bacteria > Actinomycetota > Actinomyces)
Derived from the reference map by orthology, which does not show that the pathway is active here.
Class: Pathway map

2-Oxocarboxylic acids, also called 2-oxo acids and alpha-keto acids, are the most elementary set of metabolites that includes pyruvate (2-oxopropanoate), 2-oxobutanoate, oxaloacetate (2-oxosuccinate) and 2-oxoglutarate. This diagram illustrates the architecture of chain extension and modification reaction modules for 2-oxocarboxylic acids. The chain extension module RM001 is a tricarboxylic pathway where acetyl-CoA derived carbon is used to extend the chain length by one. The chain modification modules RM002 (including RM032) and RM033, together with a reductive amination step (RC00006 or RC00036), generate basic and branched-chain amino acids, respectively. The modification module RM030 is used in the biosynthesis of glucosinolates, a class of plant secondary metabolites, for conversion to oxime followed by addition of thio-glucose moiety. Furthermore, the chain extension from 2-oxoadipate to 2-oxosuberate is followed by coenzyme B biosynthesis in methonogenic archaea.

## Valine/isoleucine biosynthesis, pyruvate => valine / 2-oxobutanoate => isoleucine (module M00019, complete in this genome)
(1) Pyruvate => (S)-2-Acetolactate. (S)-2-Acetolactate + CO2 <=> 2 Pyruvate (R00226, EC 2.2.1.6). Catalysed by acetolactate synthase I/II/III large subunit: ilvB1 (NCTC11923_01304); acetolactate synthase I/III small subunit: ilvH (NCTC11923_01305).
(2) (S)-2-Acetolactate <=> 3-Hydroxy-3-methyl-2-oxobutanoic acid (R05071, EC 1.1.1.86). Catalysed by ketol-acid reductoisomerase: ilvC (NCTC11923_01306).
(3) 3-Hydroxy-3-methyl-2-oxobutanoic acid => (R)-2,3-Dihydroxy-3-methylbutanoate. (R)-2,3-Dihydroxy-3-methylbutanoate + NADP+ <=> 3-Hydroxy-3-methyl-2-oxobutanoic acid + NADPH + H+ (R04440, EC 1.1.1.86). Catalysed by ketol-acid reductoisomerase: ilvC.
Alternative to steps 2-3: (S)-2-Acetolactate => (R)-2,3-Dihydroxy-3-methylbutanoate. (R)-2,3-Dihydroxy-3-methylbutanoate + NADP+ <=> (S)-2-Acetolactate + NADPH + H+ (R04439, EC 1.1.1.86). Catalysed by ketol-acid reductoisomerase: ilvC.
(4) (R)-2,3-Dihydroxy-3-methylbutanoate => 3-Methyl-2-oxobutanoic acid. (R)-2,3-Dihydroxy-3-methylbutanoate <=> 3-Methyl-2-oxobutanoic acid + H2O (R04441, EC 4.2.1.9). Catalysed by dihydroxy-acid dehydratase: ilvD (NCTC11923_00110).
(5) 3-Methyl-2-oxobutanoic acid <=> L-Valine. L-Valine + 2-Oxoglutarate <=> 3-Methyl-2-oxobutanoic acid + L-Glutamate (R01214, EC 2.6.1.42). Catalysed by branched-chain amino acid aminotransferase: ilvE (NCTC11923_02389).
(6) New starting compound: 2-Oxobutanoate => (S)-2-Aceto-2-hydroxybutanoate. Pyruvate + 2-Oxobutanoate <=> (S)-2-Aceto-2-hydroxybutanoate + CO2 (R08648, EC 2.2.1.6). Catalysed by acetolactate synthase I/II/III large subunit: ilvB1; acetolactate synthase I/III small subunit: ilvH.
(7) (S)-2-Aceto-2-hydroxybutanoate <=> (R)-3-Hydroxy-3-methyl-2-oxopentanoate (R05069, EC 1.1.1.86). Catalysed by ketol-acid reductoisomerase: ilvC.
(8) (R)-3-Hydroxy-3-methyl-2-oxopentanoate => (R)-2,3-Dihydroxy-3-methylpentanoate. (R)-2,3-Dihydroxy-3-methylpentanoate + NADP+ <=> (R)-3-Hydroxy-3-methyl-2-oxopentanoate + NADPH + H+ (R05068, EC 1.1.1.86). Catalysed by ketol-acid reductoisomerase: ilvC.
(9) (R)-2,3-Dihydroxy-3-methylpentanoate => (S)-3-Methyl-2-oxopentanoic acid. (R)-2,3-Dihydroxy-3-methylpentanoate <=> (S)-3-Methyl-2-oxopentanoic acid + H2O (R05070, EC 4.2.1.9). Catalysed by dihydroxy-acid dehydratase: ilvD.
(10) (S)-3-Methyl-2-oxopentanoic acid <=> L-Isoleucine. L-Isoleucine + 2-Oxoglutarate <=> (S)-3-Methyl-2-oxopentanoic acid + L-Glutamate (R02199, EC 2.6.1.42). Catalysed by branched-chain amino acid aminotransferase: ilvE.

## Citrate cycle, first carbon oxidation, oxaloacetate => 2-oxoglutarate (module M00010, complete in this genome)
(1) Oxaloacetate + Acetyl-CoA => Citrate. Citrate + CoA <=> Acetyl-CoA + H2O + Oxaloacetate (R00351, EC 2.3.3.1). Catalysed by citrate synthase: gltA2 (NCTC11923_02661).
(2) Citrate => Isocitrate. Citrate <=> cis-Aconitate + H2O (R01325, EC 4.2.1.3). Catalysed by aconitate hydratase: acnA (NCTC11923_01726). Then: Isocitrate <=> cis-Aconitate + H2O (R01900, EC 4.2.1.3). Catalysed by aconitate hydratase: acnA. Alternatively: Citrate <=> Isocitrate (R01324, EC 4.2.1.3). Catalysed by aconitate hydratase: acnA.
(3) Isocitrate => 2-Oxoglutarate. Isocitrate + NADP+ <=> Oxalosuccinate + NADPH + H+ (R01899, EC 1.1.1.42). Catalysed by isocitrate dehydrogenase: icd (NCTC11923_02441). Then: Oxalosuccinate <=> 2-Oxoglutarate + CO2 (R00268, EC 1.1.1.42). Catalysed by isocitrate dehydrogenase: icd. Alternatively: Isocitrate + NADP+ <=> 2-Oxoglutarate + CO2 + NADPH + H+ (R00267, EC 1.1.1.42). Catalysed by isocitrate dehydrogenase: icd.

## Ornithine biosynthesis, glutamate => ornithine (module M00028, complete in this genome)
(1) L-Glutamate => N-Acetyl-L-glutamate. Acetyl-CoA + L-Glutamate <=> CoA + N-Acetyl-L-glutamate (R00259, EC 2.3.1.1). Catalysed by amino-acid N-acetyltransferase: argA (NCTC11923_02666); glutamate N-acetyltransferase / amino-acid N-acetyltransferase: argJ (NCTC11923_02143).
(2) N-Acetyl-L-glutamate => N-Acetyl-L-glutamate 5-phosphate. ATP + N-Acetyl-L-glutamate <=> ADP + N-Acetyl-L-glutamate 5-phosphate (R02649, EC 2.7.2.8). Catalysed by acetylglutamate kinase: argB (NCTC11923_02142).
(3) N-Acetyl-L-glutamate 5-phosphate => N-Acetyl-L-glutamate 5-semialdehyde. N-Acetyl-L-glutamate 5-semialdehyde + Orthophosphate + NADP+ <=> N-Acetyl-L-glutamate 5-phosphate + NADPH + H+ (R03443, EC 1.2.1.38). Catalysed by N-acetyl-gamma-glutamyl-phosphate reductase: argC (NCTC11923_02144).
(4) N-Acetyl-L-glutamate 5-semialdehyde => N-Acetylornithine. N-Acetylornithine + 2-Oxoglutarate <=> N-Acetyl-L-glutamate 5-semialdehyde + L-Glutamate (R02283, EC 2.6.1.11). Catalysed by acetylornithine/N-succinyldiaminopimelate aminotransferase: argD (NCTC11923_02141).
(5) N-Acetylornithine => L-Ornithine. N-Acetylornithine + L-Glutamate <=> L-Ornithine + N-Acetyl-L-glutamate (R02282, EC 2.3.1.35). Catalysed by glutamate N-acetyltransferase / amino-acid N-acetyltransferase: argJ.

## Leucine biosynthesis, 2-oxoisovalerate => 2-oxoisocaproate (module M00432, complete in this genome)
(1) 3-Methyl-2-oxobutanoic acid + Acetyl-CoA => alpha-Isopropylmalate. alpha-Isopropylmalate + CoA <=> Acetyl-CoA + 3-Methyl-2-oxobutanoic acid + H2O (R01213, EC 2.3.3.13). Catalysed by 2-isopropylmalate synthase: leuA_1 (NCTC11923_01666), leuA_2 (NCTC11923_02386).
(2) alpha-Isopropylmalate => (2R,3S)-3-Isopropylmalate. alpha-Isopropylmalate <=> 2-Isopropylmaleate + H2O (R03968, EC 4.2.1.33). Catalysed by 3-isopropylmalate/(R)-2-methylmalate dehydratase large subunit: leuC (NCTC11923_01545); 3-isopropylmalate/(R)-2-methylmalate dehydratase small subunit: leuD (NCTC11923_01546). Then: (2R,3S)-3-Isopropylmalate <=> 2-Isopropylmaleate + H2O (R04001, EC 4.2.1.33). Catalysed by 3-isopropylmalate/(R)-2-methylmalate dehydratase large subunit: leuC; 3-isopropylmalate/(R)-2-methylmalate dehydratase small subunit: leuD.
(3) (2R,3S)-3-Isopropylmalate => 4-Methyl-2-oxopentanoate. (2R,3S)-3-Isopropylmalate + NAD+ <=> (2S)-2-Isopropyl-3-oxosuccinate + NADH + H+ (R04426, EC 1.1.1.85). Catalysed by 3-isopropylmalate dehydrogenase: leuB (NCTC11923_02390). Then: 4-Methyl-2-oxopentanoate + CO2 <=> (2S)-2-Isopropyl-3-oxosuccinate (R01652). Non-enzymatic.

## Isoleucine biosynthesis, pyruvate => 2-oxobutanoate (module M00535, partly present)
(1) Pyruvate => (R)-2-Methylmalate. Reaction R07399. No gene is listed for this step.
(2) (R)-2-Methylmalate => 2-Methylmaleate. (R)-2-Methylmalate <=> 2-Methylmaleate + H2O (R03896, EC 4.2.1.35). Catalysed by 3-isopropylmalate/(R)-2-methylmalate dehydratase large subunit: leuC; 3-isopropylmalate/(R)-2-methylmalate dehydratase small subunit: leuD.
(3) 2-Methylmaleate => D-erythro-3-Methylmalate. 2-Methylmaleate + H2O <=> D-erythro-3-Methylmalate (R03898, EC 4.2.1.35). Catalysed by 3-isopropylmalate/(R)-2-methylmalate dehydratase large subunit: leuC; 3-isopropylmalate/(R)-2-methylmalate dehydratase small subunit: leuD.
(4) D-erythro-3-Methylmalate => 2-Oxobutanoate. 2-Oxobutanoate + CO2 + NADH + H+ <=> D-erythro-3-Methylmalate + NAD+ (R00994, EC 1.1.1.85). Catalysed by 3-isopropylmalate dehydrogenase: leuB.

## Further reactions
L-Aspartate => 4-Phospho-L-aspartate. ATP + L-Aspartate <=> ADP + 4-Phospho-L-aspartate (R00480, EC 2.7.2.4). Catalysed by aspartate kinase: lysC (NCTC11923_00448).
4-Phospho-L-aspartate => L-Aspartate 4-semialdehyde. L-Aspartate 4-semialdehyde + Orthophosphate + NADP+ <=> 4-Phospho-L-aspartate + NADPH + H+ (R02291, EC 1.2.1.11). Catalysed by aspartate-semialdehyde dehydrogenase: asd (NCTC11923_00447).
Links 2-Oxoglutarate + L-Phenylalanine and L-Glutamate + Phenylpyruvate. L-Phenylalanine + 2-Oxoglutarate <=> Phenylpyruvate + L-Glutamate (R00694, EC 2.6.1.1). Catalysed by aspartate aminotransferase: NCTC11923_00003.
Links 2-Oxoglutarate + L-Tyrosine and L-Glutamate + 3-(4-Hydroxyphenyl)pyruvate. L-Tyrosine + 2-Oxoglutarate <=> 3-(4-Hydroxyphenyl)pyruvate + L-Glutamate (R00734, EC 2.6.1.1). Catalysed by aspartate aminotransferase: NCTC11923_00003.
2-Oxoglutarate => Succinyl-CoA. 2-Oxoglutarate + CoA + NAD+ <=> Succinyl-CoA + CO2 + NADH + H+ (R08549, EC 1.2.1.105). Catalysed by dihydrolipoyl dehydrogenase: pdhD (NCTC11923_02039); multifunctional 2-oxoglutarate metabolism enzyme: kgd (NCTC11923_02436).
2-Oxoadipate => Glutaryl-CoA. 2-Oxoadipate + CoA + NAD+ <=> Glutaryl-CoA + CO2 + NADH + H+ (R01933, EC 1.2.1.-). Catalysed by dihydrolipoyl dehydrogenase: pdhD.
2-Oxoadipate <=> L-2-Aminoadipate. L-2-Aminoadipate + 2-Oxoglutarate <=> 2-Oxoadipate + L-Glutamate (R01939, EC 2.6.1.39). Catalysed by 2-aminoadipate transaminase: lysN (NCTC11923_00536).
Pyruvate => Acetyl-CoA. Pyruvate + CoA + NAD+ <=> Acetyl-CoA + CO2 + NADH + H+ (R00209, EC 1.2.1.104). Catalysed by pyruvate dehydrogenase E1 component: aceE (NCTC11923_02074); dihydrolipoyl dehydrogenase: pdhD; pyruvate dehydrogenase E2 component (dihydrolipoyllysine-residue acetyltransferase): dlaT (NCTC11923_02040).
3-Methyl-2-oxobutanoic acid => 2-Methylpropanoyl-CoA. 3-Methyl-2-oxobutanoic acid + CoA + NAD+ <=> 2-Methylpropanoyl-CoA + CO2 + NADH + H+ (R01210, EC 1.2.1.25). Catalysed by dihydrolipoyl dehydrogenase: pdhD.
2-Oxobutanoate <=> (S)-2-Aminobutanoate. (S)-2-Aminobutanoate + 2-Oxoglutarate <=> 2-Oxobutanoate + L-Glutamate (R10991, EC 2.6.1.42). Catalysed by branched-chain amino acid aminotransferase: ilvE.
(S)-3-Methyl-2-oxopentanoic acid => (S)-2-Methylbutanoyl-CoA. (S)-3-Methyl-2-oxopentanoic acid + CoA + NAD+ <=> (S)-2-Methylbutanoyl-CoA + CO2 + NADH + H+ (R03171, EC 1.2.1.25). Catalysed by dihydrolipoyl dehydrogenase: pdhD.
Oxaloacetate <=> L-Aspartate. L-Aspartate + 2-Oxoglutarate <=> Oxaloacetate + L-Glutamate (R00355, EC 2.6.1.1). Catalysed by aspartate aminotransferase: NCTC11923_00003.
alpha-Isopropylmalate => (2R,3S)-3-Isopropylmalate. (2R,3S)-3-Isopropylmalate <=> alpha-Isopropylmalate (R10170, EC 4.2.1.33). Catalysed by 3-isopropylmalate/(R)-2-methylmalate dehydratase large subunit: leuC; 3-isopropylmalate/(R)-2-methylmalate dehydratase small subunit: leuD.
(2R,3S)-3-Isopropylmalate => 4-Methyl-2-oxopentanoate. (2R,3S)-3-Isopropylmalate + NAD+ <=> 4-Methyl-2-oxopentanoate + CO2 + NADH + H+ (R10052, EC 1.1.1.85). Catalysed by 3-isopropylmalate dehydrogenase: leuB.
4-Methyl-2-oxopentanoate <=> L-Leucine. L-Leucine + 2-Oxoglutarate <=> 4-Methyl-2-oxopentanoate + L-Glutamate (R01090, EC 2.6.1.42). Catalysed by branched-chain amino acid aminotransferase: ilvE.
4-Methyl-2-oxopentanoate => 3-Methylbutanoyl-CoA. 4-Methyl-2-oxopentanoate + CoA + NAD+ <=> 3-Methylbutanoyl-CoA + CO2 + NADH + H+ (R01651, EC 1.2.1.25). Catalysed by dihydrolipoyl dehydrogenase: pdhD.
L-Alanine <=> Pyruvate. L-Alanine + Glyoxylate <=> Pyruvate + Glycine (R00369, EC 2.6.1.-). Catalysed by 2-aminoadipate transaminase: lysN.
2-(2'-Methylthio)ethylmalic acid <=> 3-(2'-Methylthio)ethylmalic acid (R08620, EC 4.2.1.170). Catalysed by 3-isopropylmalate/(R)-2-methylmalate dehydratase large subunit: leuC.
Links 2-Oxo-5-methylthiopentanoic acid and Homomethionine. 2-Oxo-5-methylthiopentanoic acid + L-Amino acid <=> Homomethionine + 2-Oxo acid (R08622, EC 2.6.1.-). Catalysed by branched-chain amino acid aminotransferase: ilvE.
2-(3'-Methylthio)propylmalic acid <=> 3-(3'-Methylthio)propylmalic acid (R08624, EC 4.2.1.170). Catalysed by 3-isopropylmalate/(R)-2-methylmalate dehydratase large subunit: leuC.
Links 2-Oxo-6-methylthiohexanoic acid and Dihomomethionine. 2-Oxo-6-methylthiohexanoic acid + L-Amino acid <=> Dihomomethionine + 2-Oxo acid (R08626, EC 2.6.1.-). Catalysed by branched-chain amino acid aminotransferase: ilvE.
2-(4'-Methylthio)butylmalic acid <=> 3-(4'-Methylthio)butylmalic acid (R08628, EC 4.2.1.170). Catalysed by 3-isopropylmalate/(R)-2-methylmalate dehydratase large subunit: leuC.
2-(5'-Methylthio)pentylmalic acid <=> 3-(5'-Methylthio)pentylmalic acid (R08634, EC 4.2.1.170). Catalysed by 3-isopropylmalate/(R)-2-methylmalate dehydratase large subunit: leuC.
2-(6'-Methylthio)hexylmalic acid <=> 3-(6'-Methylthio)hexylmalic acid (R08641, EC 4.2.1.170). Catalysed by 3-isopropylmalate/(R)-2-methylmalate dehydratase large subunit: leuC.
2-(7'-Methylthio)heptylmalic acid <=> 3-(7'-Methylthio)heptylmalic acid (R08645, EC 4.2.1.170). Catalysed by 3-isopropylmalate/(R)-2-methylmalate dehydratase large subunit: leuC.

## Modules complete in this genome
Valine/isoleucine biosynthesis, pyruvate => valine / 2-oxobutanoate => isoleucine (M00019)
Ornithine biosynthesis, glutamate => ornithine (M00028)
Citrate cycle, first carbon oxidation, oxaloacetate => 2-oxoglutarate (M00010)
Citrate cycle, second carbon oxidation, 2-oxoglutarate => oxaloacetate (M00011)
Leucine biosynthesis, 2-oxoisovalerate => 2-oxoisocaproate (M00432)
Pyruvate oxidation, pyruvate => acetyl-CoA (M00307)
